Cardiolipin Biosynthesis CL(i-12:0/a-17:0/i-24:0/a-15:0) (SMP0050398, PW051306)

Organism: Homo sapiens
Category: Disease

Summary:
Cardiolipin (CL) is an important component of the inner mitochondrial membrane where it constitutes about 20% of the total lipid composition. It is essential for the optimal function of numerous enzymes that are involved in mitochondrial energy metabolism. (Wikipedia) Cardiolipin biosynthesis occurs mainly in the mitochondria, but there also exists an alternative synthesis route for CDP-diacylglycerol that takes place in the endoplasmic reticulum. This second route may supplement this pathway. All membrane-localized enzymes are coloured dark green in the image. First, dihydroxyacetone phosphate (or glycerone phosphate) from glycolysis is used by the cytosolic enzyme glycerol-3-phosphate dehydrogenase [NAD(+)] to synthesize sn-glycerol 3-phosphate. Second, the mitochondrial outer membrane enzyme glycerol-3-phosphate acyltransferase esterifies an acyl-group to the sn-1 position of sn-glycerol 3-phosphate to form 1-acyl-sn-glycerol 3-phosphate (lysophosphatidic acid or LPA). Third, the enzyme 1-acyl-sn-glycerol-3-phosphate acyltransferase converts LPA into phosphatidic acid (PA or 1,2-diacyl-sn-glycerol 3-phosphate) by esterifying an acyl-group to the sn-2 position of the glycerol backbone. PA is then transferred to the inner mitochondrial membrane to continue cardiolipin synthesis. Fourth, magnesium-dependent phosphatidate cytidylyltransferase catalyzes the conversion of PA into CDP-diacylglycerol. Fifth, CDP-diacylglycerol--glycerol-3-phosphate 3-phosphatidyltransferase synthesizes phosphatidylglycerophosphate (PGP). Sixth, phosphatidylglycerophosphatase and protein-tyrosine phosphatase dephosphorylates PGP to form phosphatidylglycerol (PG). Last, cardiolipin synthase catalyzes the synthesis of cardiolipin by transferring a phosphatidyl group from a second CDP-diacylglycerol to PG. It requires a divalent metal cation cofactor. Newly synthesized cardiolipins undergo remodeling, a process carried out by the enzyme tafazzin. A mutated tafazzin gene disrupts this post-synthetic remodeling and causes Barth syndrome (BTHS), an X-linked human disease (PMID: 16973164). BTHS patients seem to lack acyl specificity and consequently, many potential cardiolipin species can exist (PMID: 16226238).

Reactions:
1. NADH + Dihydroxyacetone phosphate + Hydrogen Ion => NAD + Glycerol 3-phosphate; catalyst: Glycerol-3-phosphate dehydrogenase [NAD(+)], cytoplasmic (GPD1)
2. Isododecanoyl-CoA + Glycerol 3-phosphate => Coenzyme A + LPA(i-12:0/0:0); catalyst: Glycerol-3-phosphate acyltransferase 1, mitochondrial (GPAM)
3. LPA(i-12:0/0:0) + Anteisoheptadecanoyl-CoA => Coenzyme A + PA(i-12:0/a-17:0); catalyst: 1-acyl-sn-glycerol-3-phosphate acyltransferase epsilon (AGPAT5)
4. Cytidine triphosphate + PA(i-12:0/a-17:0) => CDP-DG(i-12:0/a-17:0) + Pyrophosphate; catalyst: Phosphatidate cytidylyltransferase 2 (CDS2); EC 2.7.7.41
5. CDP-DG(i-12:0/a-17:0) + Glycerol 3-phosphate => Cytidine monophosphate + PGP(i-12:0/a-17:0); catalyst: CDP-diacylglycerol--glycerol-3-phosphate 3-phosphatidyltransferase, mitochondrial (PGS1); EC 2.7.8.5
6. Water + PGP(i-12:0/a-17:0) => Phosphate + PG(i-12:0/a-17:0); catalyst: Phosphatidylglycerophosphatase and protein-tyrosine phosphatase 1 (PTPMT1)
7. CDP-DG(i-24:0/a-15:0) + PG(i-12:0/a-17:0) => Cytidine monophosphate + CL(i-12:0/a-17:0/i-24:0/a-15:0); catalyst: Cardiolipin synthase (CRLS1)

Linked pathways:
Glycolysis via Dihydroxyacetone phosphate

Proteins:
Phosphatidate cytidylyltransferase 2 (CDS2, O95674); Cardiolipin synthase (CRLS1, Q9UJA2); CDP-diacylglycerol--glycerol-3-phosphate 3-phosphatidyltransferase, mitochondrial (PGS1, Q32NB8); Glycerol-3-phosphate acyltransferase 1, mitochondrial (GPAM, Q9HCL2); Glycerol-3-phosphate dehydrogenase [NAD(+)], cytoplasmic (GPD1, P21695); Phosphatidylglycerophosphatase and protein-tyrosine phosphatase 1 (PTPMT1, Q8WUK0); 1-acyl-sn-glycerol-3-phosphate acyltransferase epsilon (AGPAT5, Q9NUQ2)

Metabolites:
Anteisoheptadecanoyl-CoA; CDP-DG(i-12:0/a-17:0); CDP-DG(i-24:0/a-15:0); CL(i-12:0/a-17:0/i-24:0/a-15:0); Coenzyme A; Cytidine monophosphate; Cytidine triphosphate; Dihydroxyacetone phosphate; Glycerol 3-phosphate; Hydrogen Ion; Isododecanoyl-CoA; LPA(i-12:0/0:0); NAD; NADH; PA(i-12:0/a-17:0); PG(i-12:0/a-17:0); PGP(i-12:0/a-17:0); Phosphate; Pyrophosphate; Water

References:
PMID 16678169, PMID 21173190, PMID 22409430, PMID 18238778, PMID 16460752, PMID 24549054, PMID 7772607, PMID 14702039, PMID 17974005